# Other types of O-glycan biosynthesis - Streptomyces sp. ICC4
KEGG pathway stic00514
Organism: Streptomyces sp. ICC4 (Prokaryotes > Bacteria > Actinomycetota > Streptomyces)
Genes are placed on KEGG's reference pathway by orthology. The organism may not use every step.
Only part of this genome's gene assignments is listed here.
Class: Metabolism > Glycan biosynthesis and metabolism

O-linked glycosylation is the attachment of monosaccharides to the hydroxyl groups of amino acids, mostly serine and threonine, and is found in eukaryotes, archaea and bacteria. O-glycans exhibit diverse types of modifications where the innermost monosaccharide is N-acetylgalactosamine (map00512), mannose in mammals (map00515), and others (this map) including N-acetylglucosamine, fucose, glucose, galactose, mannose in yeast and arabinose in plants.

## Reactions
- Dolichyl phosphate D-mannose + [Protein]-L-serine <=> Dolichyl phosphate + G13027 (R07620, EC 2.4.1.109). Catalysed by dolichyl-phosphate-mannose-protein mannosyltransferase: DRB89_11945.
